# RNA polymerase - Aliarcobacter butzleri ED-1
KEGG pathway abt03020
Organism: Aliarcobacter butzleri ED-1 (Prokaryotes > Bacteria > Campylobacterota > Aliarcobacter)
Projected from a reference pathway through KEGG orthologs, so not all of it need apply to this organism.
Class: Genetic Information Processing > Transcription

Genes:
* ABED_1705: DNA-directed RNA polymerase beta subunit [K03043; EC 2.7.7.6]
* ABED_1704: DNA-directed RNA polymerase beta' subunit [K03046; EC 2.7.7.6]
* ABED_0966: DNA-directed RNA polymerase alpha subunit [K03040; EC 2.7.7.6]
* ABED_0603: DNA-directed RNA polymerase omega subunit [K03060; EC 2.7.7.6]
